One subsystem of Path2Models BMID000000142675, a genome-scale metabolic model of Propionibacterium propionicum (strain F0230a): 14 reactions and 12 genes.
The model assigns no subsystems; reactions are grouped by the KEGG pathway of their KEGG reaction, so a group may be only a fragment of its pathway. Arrows are two-way because the pipeline did not curate directions.

reaction | equation | compartment | EC | gene rule | PMID
Nicotinamide amidohydrolase | H2O + nicotinamide ⇌ NH4(+) + nicotinate | intracellular | 3.5.1.19 | HMPREF9154_2013 | -
Nicotinate D-ribonucleoside:orthophosphate ribosyltransferase | H(+) + nicotinate + alpha-D-ribose 1-phosphate(2-) ⇌ beta-D-ribosylnicotinate + phosphate | intracellular | 2.4.2.1 | HMPREF9154_1142 or HMPREF9154_2373 | -
Nicotinate D-ribonucleotide phosphohydrolase | nicotinate beta-D-ribonucleotide + H2O ⇌ beta-D-ribosylnicotinate + phosphate | intracellular | 3.1.3.5 | HMPREF9154_0296 or HMPREF9154_1755 | -
Nicotinate D-ribonucleotide:diphosphate phosphoribosyltransferase | H(+) + nicotinate + 5-phosphoribosyl diphosphate ⇌ diphosphate(3-) + nicotinate beta-D-ribonucleotide | intracellular | 2.4.2.11 | HMPREF9154_0970 | -
Deamino-NAD+ nucleotidohydrolase | H2O + deamido-NAD(2-) ⇌ 2 H(+) + AMP + nicotinate beta-D-ribonucleotide | intracellular | 3.6.1.22, 3.6.1.9 | HMPREF9154_1609 | -
ATP:nicotinamide-nucleotide adenylyltransferase | H(+) + nicotinate beta-D-ribonucleotide + ATP ⇌ diphosphate(3-) + deamido-NAD(2-) | intracellular | 2.7.7.1, 2.7.7.18 | HMPREF9154_1819 | -
Deamido-NAD+:L-glutamine amido-ligase (AMP-forming) | H2O + ATP + deamido-NAD(2-) + L-glutamine zwitterion ⇌ H(+) + diphosphate(3-) + AMP + NAD(+) + L-glutamate | intracellular | 6.3.1.5, 6.3.5.1 | HMPREF9154_2175 | -
NAD+ phosphohydrolase | H2O + NAD(+) ⇌ 2 H(+) + AMP + beta-nicotinamide D-ribonucleotide | intracellular | 3.6.1.22, 3.6.1.9, 6.5.1.2 | HMPREF9154_1609 | -
ATP:nicotinamide-nucleotide adenylyltransferase | H(+) + ATP + beta-nicotinamide D-ribonucleotide ⇌ diphosphate(3-) + NAD(+) | intracellular | 2.7.7.1, 2.7.7.18 | HMPREF9154_1819 | -
ATP:NAD+ 2'-phosphotransferase | H(+) + NADP(+) + ADP ⇌ ATP + NAD(+) | intracellular | 2.7.1.23 | HMPREF9154_2015 or HMPREF9154_2419 or HMPREF9154_2420 | -
NADPH:NAD+ oxidoreductase | NADPH + NAD(+) ⇌ NADH(2-) + NADP(+) | intracellular | 1.6.1.1, 1.6.1.2 | HMPREF9154_2419 or HMPREF9154_2420 or HMPREF9154_2015 | -
deamido-NAD+:ammonia ligase (AMP-forming) | H(+) + diphosphate(3-) + AMP + NAD(+) ⇌ NH4(+) + ATP + deamido-NAD(2-) | intracellular | 6.3.1.5, 6.3.5.1 | HMPREF9154_2175 | -
Nicotinamide ribonucleotide phosphohydrolase | H2O + beta-nicotinamide D-ribonucleotide ⇌ beta-nicotinamide D-riboside + phosphate | intracellular | 3.1.3.5 | HMPREF9154_0296 or HMPREF9154_1755 | -
N-Ribosylnicotinamide:orthophosphate ribosyltransferase | H(+) + nicotinamide + alpha-D-ribose 1-phosphate(2-) ⇌ beta-nicotinamide D-riboside + phosphate | intracellular | 2.4.2.1 | HMPREF9154_1142 or HMPREF9154_2373 | -

Subsystem: Nicotinate and nicotinamide metabolism